KBase model GCF_000250655.1: Phenylalanine metabolism
Organism: Paenibacillus mucilaginosus 3016
5 reactions and 7 genes.
The model file names no subsystems; reactions are grouped by the subsystem or pathway that their identifiers have in BiGG, VMH, KEGG or MetaCyc, so a group may be only a fragment of its pathway.

reaction | equation | compartment | EC | gene rule | PMID
2-phenylacetamide amidohydrolase | H2O + H+ + 2-Phenylacetamide ⇌ NH3 + PACT | cytosol | 3.5.1.4 | PM3016_RS26375 | -
acetaldehyde:NAD+ oxidoreductase (CoA-acetylating) | NAD + CoA + Acetaldehyde ⇌ NADH + Acetyl-CoA + H+ | cytosol | 1.2.1.10 | PM3016_RS08870 | -
(S)-3-hydroxyacyl-CoA:NAD+ oxidoreductase | NAD + 4 H+ + (3S)-3-Hydroxyadipyl-CoA ⇌ NADH + 3-Oxoadipyl-CoA | cytosol | 1.1.1.157, 1.1.1.35 | PM3016_RS27780 and PM3016_RS26355 | -
4-hydroxy-2-oxopentanoate pyruvate-lyase (acetaldehyde-forming) | Pyruvate + Acetaldehyde ⇌ 4-Hydroxy-2-oxovalerate | cytosol | 4.1.3.39 | PM3016_RS02335 | -
L-Phenylalanine:2-oxoglutarate aminotransferase | 2-Oxoglutarate + L-Phenylalanine ⇌ L-Glutamate + Phenylpyruvate | cytosol | 2.6.1.1, 2.6.1.5, 2.6.1.57 | PM3016_RS33900 and PM3016_RS15100 | -

Genes: PM3016_RS26375, PM3016_RS08870, PM3016_RS27780, PM3016_RS26355, PM3016_RS02335, PM3016_RS33900, PM3016_RS15100